The Consensus Genome-Scale Metabolic Model of Yeast (hongzhonglu/digital_cell_course): Thiamine metabolism
Organism: Saccharomyces cerevisiae S288C
11 reactions and 8 genes.

reaction | equation | compartment | EC | gene rule | PMID
4-amino-5-hydroxymethyl-2-methylpyrimidine synthetase | 5'-phosphoribosyl-5-aminoimidazole → 4-amino-5-hydroxymethyl-2-methylpyrimidine + glycolaldehyde + H+ + phosphate | cytoplasm | - | THI5 [YFL058W] | -
hydroxymethylpyrimidine kinase (ATP) | 4-amino-5-hydroxymethyl-2-methylpyrimidine + ATP → 4-amino-2-methyl-5-phosphomethylpyrimidine + ADP + H+ | cytoplasm | 2.7.1.49, 2.7.4.7 | THI20 [YOL055C] or THI21 [YPL258C] or THI22 [YPR121W] | -
phosphomethylpyrimidine kinase | 4-amino-2-methyl-5-phosphomethylpyrimidine + ATP → 4-amino-2-methyl-5-diphosphomethylpyrimidine + ADP | cytoplasm | 2.7.1.49, 2.7.4.7 | THI20 [YOL055C] or THI21 [YPL258C] or THI22 [YPR121W] | 10383756
thiamine-phosphate diphosphorylase | 4-amino-2-methyl-5-diphosphomethylpyrimidine + 4-methyl-5-(2-phosphonooxyethyl)thiazole + H+ → diphosphate + TMP | cytoplasm | 2.5.1.3, 2.7.1.50 | THI6 [YPL214C] | -
thiamin phosphatase | H2O + TMP → phosphate + thiamine | cytoplasm | - | DIA3 [YDL024C] | -
thiaminase | H2O + thiamine → 4-amino-5-hydroxymethyl-2-methylpyrimidine + 5-(2-hydroxyethyl)-4-methylthiazole + H+ | cytoplasm | - | - | -
thiamine-phosphate kinase | ATP + TMP → ADP + TDP | cytoplasm | - | - | -
thiazole phosphate synthesis (ribose 5-phosphate) | H+ + L-cysteine + L-glycine + O-acetyl-L-homoserine + ribose-5-phosphate → 4-methyl-5-(2-phosphonooxyethyl)thiazole + acetate + ammonium + CO2 + gamma-aminobutyrate + 3 H2O + pyruvate | cytoplasm | - | - | -
thiazole phosphate synthesis (xylulose 5-phosphate) | D-xylulose 5-phosphate + H+ + L-cysteine + L-glycine + O-acetyl-L-homoserine → 4-methyl-5-(2-phosphonooxyethyl)thiazole + acetate + ammonium + CO2 + gamma-aminobutyrate + 3 H2O + pyruvate | cytoplasm | - | - | -
L-cysteine:sulfur-acceptor sulfurtransferase | (sulfur carrier)-H + L-cysteine ⇌ L-alanine + (sulfur carrier)-SH | mitochondrion | 2.8.1.7 | NFS1 [YCL017C] | -
Thiamine thiazole synthase (Thiazole biosynthetic enzyme) | L-glycine + NAD + Sulfur donor ⇌ 3 H2O + nicotinamide + ADP-5-ethyl-4-methylthiazole-2-carboxylate | cytoplasm | - | THI4 [YGR144W] | -